Glutathione metabolism in Streptococcus sanguinis SK36
Subsystem of KBase model GCF_000014205.1, a genome-scale metabolic model of Streptococcus sanguinis SK36. It holds 4 reactions and 4 genes.
The model file names no subsystems; reactions are grouped by the subsystem or pathway that their identifiers have in BiGG, VMH, KEGG or MetaCyc, so a group may be only a fragment of its pathway.

1. L-cysteinylglycine dipeptidase (rxn00650_c0), EC 3.4.11.1, 3.4.11.2, 3.4.11.23
   H2O + Cys-Gly ⇌ Glycine + L-Cysteine  (cytosol)
   Genes: SSA_1491 or SSA_0449
   KEGG R00899

2. gamma-L-Glutamyl-L-cysteine:glycine ligase (ADP-forming) (rxn00351_c0), EC 6.3.2.3
   ATP + Glycine + gamma-Glutamylcysteine → ADP + Phosphate + GSH + H+  (cytosol)
   Genes: SSA_2186
   KEGG R00497

3. glutathione:NADP+ oxidoreductase (rxn00086_c0), EC 1.6.4.2, 1.8.1.7
   NADP + 2 GSH ⇌ NADPH + H+ + Oxidized glutathione  (cytosol)
   Genes: SSA_1533
   KEGG R00115

4. L-Glutamate:L-cysteine gamma-ligase (ADP-forming) (rxn00646_c0), EC 6.3.2.2
   ATP + L-Glutamate + L-Cysteine → ADP + Phosphate + H+ + gamma-Glutamylcysteine  (cytosol)
   Genes: SSA_2186
   KEGG R00894